Pantothenate and CoA biosynthesis in Gardnerella vaginalis
Subsystem of 2702.422 (emmamglass/bacterialvaginosis_interactions), a genome-scale metabolic model of Gardnerella vaginalis. It holds 9 reactions and 7 genes.
The model file names no subsystems; reactions are grouped by the subsystem or pathway that their identifiers have in BiGG, VMH, KEGG or MetaCyc, so a group may be only a fragment of its pathway.
The model names genes by KEGG entries, such as gvh:HMPREF9231_0081. These are probably homologs, not this organism's own genes.

reaction | equation | compartment | EC | gene rule | PMID
rxn37906_c: (R)-Pantoate:NADP+ 2-oxidoreductase | Pantoate + NADP ⇌ 2-Dehydropantoate + NADPH + H+ | cytosol | 1.1.1.169 | gvh:HMPREF9231_0081 | -
rxn33164_c: Acetolactate Synthase | 2 Pyruvate + H+ → ALCTT + CO2 | cytosol | 2.2.1.6 | gvg:HMPREF0421_20896 | -
rxn02128_c: ATP:pantothenate 4'-phosphotransferase | Pantetheine + ATP ⇌ Phosphopantetheine + ADP + H+ | cytosol | 2.7.1.33, 2.7.1.34 | gvg:HMPREF0421_20922 | -
rxn32643_c: Pantetheine-Phosphate Adenylyltransferase | Phosphopantetheine + ATP → PPi + Dephospho-CoA | cytosol | 2.7.7.3 | gvh:HMPREF9231_0402 | -
rxn33067_c: Dephospho-Coa Kinase | Dephospho-CoA + ATP → CoA + ADP + H+ | cytosol | 2.7.1.24 | gvh:HMPREF9231_0594 or gva:HMPREF0424_0605 | -
rxn03047_c: ATP:pantothenate 4'-phosphotransferase | N-Pantothenoylcysteine + ATP ⇌ (R)-4'-Phosphopantothenoyl-L-cysteine + ADP + H+ | cytosol | 2.7.1.33 | gvg:HMPREF0421_20922 | -
rxn06023_c: CoA:apo-[acyl-carrier-protein] pantetheinephosphotransferase | apo-ACP + CoA ⇌ Adenosine 3-5-bisphosphate + ACP | cytosol | 2.7.8.-, 2.7.8.7 | gvh:HMPREF9231_0309 | -
rxn02130_c: (R)-pantetheine amidohydrolase | H2O + Pantetheine ⇌ PAN + Cysteamine | cytosol | 3.5.1.92 | - | -
rxn12510_c: ATP:pantothenate 4'-phosphotransferase | PAN + ATP ⇌ 4-phosphopantothenate + ADP + H+ | cytosol | 2.7.1.33 | gvg:HMPREF0421_20922 | -